Path2Models BMID000000142492: Atrazine degradation
Organism: Mycobacterium smegmatis (strain ATCC 700084 / mc(2)155)
3 reactions and 6 genes.
The model assigns no subsystems; reactions are grouped by the KEGG pathway of their KEGG reaction, so a group may be only a fragment of its pathway. Arrows are two-way because the pipeline did not curate directions.

reaction | equation | compartment | EC | gene rule | PMID
MNXR5297_i: Urea amidohydrolase | 2 H(+) + urea + H2O <-> CO(2) + 2 NH4(+) | intracellular | 3.5.1.5 | MSMEI_1061 or MSMEI_1062 or MSMEI_3540 or MSMEI_3541 or MSMEI_3542 | -
MNXR60338_i: 4-(ethylamino)-2-hydroxy-6-(isopropylamino)-1,3,5-triazine ethylaminohydrolase | H2O + 4-amino-6-chloro-1,3,5-triazin-2-ol <-> 2 H(+) + ammelide + Cl(-) | intracellular | 3.5.99.3 | MSMEI_1259 | -
MNXR6544_i: 4-(Ethylamino)-2-hydroxy-6-(isopropylamino)-1,3,5-triazine ethylaminohydrolase | H(+) + 4-ethylamino-6-isopropylamino-1,3,5-triazin-2-ol + H2O <-> N-isopropylammelide + ethylamine | intracellular | 3.5.99.3 | MSMEI_1259 | -